Cardiolipin Biosynthesis CL(16:1(9Z)/16:1(9Z)/18:1(9Z)/18:0) (SMP0068994, PW070007)

Organism: Mus musculus
Category: Metabolic

Description
Cardiolipin (CL) is an important component of the inner mitochondrial membrane where it constitutes about 20% of the total lipid composition. It is essential for the optimal function of numerous enzymes that are involved in mitochondrial energy metabolism (Wikipedia). Cardiolipin biosynthesis occurs mainly in the mitochondria, but there also exists an alternative synthesis route for CDP-diacylglycerol that takes place in the endoplasmic reticulum. This second route may supplement this pathway. All membrane-localized enzymes are coloured dark green in the image. First, dihydroxyacetone phosphate (or glycerone phosphate) from glycolysis is used by the cytosolic enzyme glycerol-3-phosphate dehydrogenase [NAD(+)] to synthesize sn-glycerol 3-phosphate. Second, the mitochondrial outer membrane enzyme glycerol-3-phosphate acyltransferase esterifies an acyl-group to the sn-1 position of sn-glycerol 3-phosphate to form 1-acyl-sn-glycerol 3-phosphate (lysophosphatidic acid or LPA). Third, the enzyme 1-acyl-sn-glycerol-3-phosphate acyltransferase converts LPA into phosphatidic acid (PA or 1,2-diacyl-sn-glycerol 3-phosphate) by esterifying an acyl-group to the sn-2 position of the glycerol backbone. PA is then transferred to the inner mitochondrial membrane to continue cardiolipin synthesis. Fourth, magnesium-dependent phosphatidate cytidylyltransferase catalyzes the conversion of PA into CDP-diacylglycerol. Fifth, CDP-diacylglycerol--glycerol-3-phosphate 3-phosphatidyltransferase synthesizes phosphatidylglycerophosphate (PGP). Sixth, phosphatidylglycerophosphatase and protein-tyrosine phosphatase dephosphorylates PGP to form phosphatidylglycerol (PG). Last, cardiolipin synthase catalyzes the synthesis of cardiolipin by transferring a phosphatidyl group from a second CDP-diacylglycerol to PG. It requires a divalent metal cation cofactor.

Reactions
1. NADH + Dihydroxyacetone phosphate + Hydrogen Ion => NAD + Glycerol 3-phosphate; enzyme: Glycerol-3-phosphate dehydrogenase [NAD(+)], cytoplasmic (Gpd1)
2. Palmitoleyl-CoA + Glycerol 3-phosphate => Coenzyme A + LPA(16:1(9Z)/0:0); enzyme: Glycerol-3-phosphate acyltransferase 1, mitochondrial (Gpam)
3. LPA(16:1(9Z)/0:0) + Palmitoleyl-CoA => Coenzyme A + PA(16:1(9Z)/16:1(9Z)); enzyme: 1-acyl-sn-glycerol-3-phosphate acyltransferase epsilon (Agpat5)
4. Transport: PA(16:1(9Z)/16:1(9Z)) [Mitochondrial Outer Membrane] => PA(16:1(9Z)/16:1(9Z)) [Mitochondrial Inner Membrane]
5. Cytidine triphosphate + PA(16:1(9Z)/16:1(9Z)) => CDP-DG(16:1(9Z)/16:1(9Z)) + Pyrophosphate; enzyme: Phosphatidate cytidylyltransferase 2 (Cds2); EC 2.7.7.41
6. CDP-DG(16:1(9Z)/16:1(9Z)) + Glycerol 3-phosphate => Cytidine monophosphate + PGP(16:1(9Z)/16:1(9Z)); enzyme: CDP-diacylglycerol--glycerol-3-phosphate 3-phosphatidyltransferase, mitochondrial (Pgs1); EC 2.7.8.5
7. PGP(16:1(9Z)/16:1(9Z)) + Water => PG(16:1(9Z)/16:1(9Z)) + Phosphate; enzyme: Phosphatidylglycerophosphatase and protein-tyrosine phosphatase 1 (Ptpmt1)
8. CDP-DG(18:1(9Z)/18:0) + PG(16:1(9Z)/16:1(9Z)) => Cytidine monophosphate + CL(16:1(9Z)/16:1(9Z)/18:1(9Z)/18:0); enzyme: Cardiolipin synthase (CMP-forming) (Crls1)

Linked pathways
Glycolysis via Dihydroxyacetone phosphate

Proteins
Glycerol-3-phosphate acyltransferase 1, mitochondrial (Gpam, Q61586); Phosphatidylglycerophosphatase and protein-tyrosine phosphatase 1 (Ptpmt1, Q66GT5); CDP-diacylglycerol--glycerol-3-phosphate 3-phosphatidyltransferase, mitochondrial (Pgs1, Q8BHF7); Phosphatidate cytidylyltransferase 2 (Cds2, Q99L43); 1-acyl-sn-glycerol-3-phosphate acyltransferase epsilon (Agpat5, Q9D1E8); Cardiolipin synthase (CMP-forming) (Crls1, Q80ZM8); Glycerol-3-phosphate dehydrogenase [NAD(+)], cytoplasmic (Gpd1, P13707)

Metabolites
CDP-DG(16:1(9Z)/16:1(9Z)); CDP-DG(18:1(9Z)/18:0); CL(16:1(9Z)/16:1(9Z)/18:1(9Z)/18:0); Coenzyme A; Cytidine monophosphate; Cytidine triphosphate; Dihydroxyacetone phosphate; Glycerol 3-phosphate; Hydrogen Ion; LPA(16:1(9Z)/0:0); NAD; NADH; PA(16:1(9Z)/16:1(9Z)); PG(16:1(9Z)/16:1(9Z)); PGP(16:1(9Z)/16:1(9Z)); Palmitoleyl-CoA; Phosphate; Pyrophosphate; Water